Reactions with no subsystem in an organism or community that the file does not name (part 4 of 5)
Subsystem of model_updatedBiggDatabase (BioSystemsUM/bit-analysis), a genome-scale metabolic model of an organism or community that the file does not name. It holds 655 reactions and 480 genes.

- nadph c Nicotinamide adenine dinucleotide phosphate - reduced + nad c Nicotinamide adenine dinucleotide => nadh c Nicotinamide adenine dinucleotide - reduced + nadp c Nicotinamide adenine dinucleotide phosphate in the cytosol. nad c+nadph c→nadh c+nadp c (EC 1.6.1.1, 1.6.1.2, 1.6.1.3), encoded by NP_215126 and NP_216462 and NP_216725.
- h c H+ + nadh c Nicotinamide adenine dinucleotide - reduced + 3ohodcoa c 3-Oxooctadecanoyl-CoA <=> nad c Nicotinamide adenine dinucleotide + 3hodcoa c (S)-3-Hydroxyoctadecanoyl-CoA in the cytosol. 3ohodcoa c+h c+nadh c⇌3hodcoa c+nad c (EC 1.1.1.35), encoded by NP_216026 or NP_215161.
- 3hodcoa c (S)-3-Hydroxyoctadecanoyl-CoA <=> od2coa c Trans-Octadec-2-enoyl-CoA + h2o c H2O H2O in the cytosol. 3hodcoa c⇌h2o c+od2coa c (EC 4.2.1.134, 4.2.1.17), encoded by YP_177661 or NP_214701 or NP_215390 or NP_217983 or NP_218010 or NP_217736 or YP_177800 or NP_215197 or NP_216190 or NP_214607 or YP_177941 or NP_216115 or YP_177758 or NP_215530 or NP_216527.
- histd c L-Histidinol + 2 nad c Nicotinamide adenine dinucleotide + h2o c H2O H2O => 3 h c H+ + 2 nadh c Nicotinamide adenine dinucleotide - reduced + his L c L-Histidine in the cytosol. h2o c+histd c+2.0nad c→3.0h c+his L c+2.0nadh c (EC 1.1.1.23), encoded by YP_177835.
- 2 ala D c D-Alanine + atp c ATP C10H12N5O13P3 <=> pi c Phosphate + adp c ADP C10H12N5O10P2 + h c H+ + alaala c D-Alanyl-D-alanine in the cytosol. 2.0ala D c+atp c⇌adp c+alaala c+h c+pi c (EC 6.3.2.4), encoded by NP_218000.
- alaala c D-Alanyl-D-alanine + ugmd c UDP-N-acetylmuramoyl-L-alanyl-D-gamma-glutamyl-meso-2,6-diaminopimelate + atp c ATP C10H12N5O13P3 => pi c Phosphate + adp c ADP C10H12N5O10P2 + h c H+ + ugmda c UDP-N-acetylmuramoyl-L-alanyl-D-glutamyl-meso-2,6-diaminopimeloyl-D-alanyl-D-alanine in the cytosol. alaala c+atp c+ugmd c→adp c+h c+pi c+ugmda c (EC 6.3.2.10), encoded by NP_216674.
- h c H+ + malACP c Malonyl-[acyl-carrier protein] + malcoame c Malonyl-CoA methyl ester => co2 c CO2 CO2 + ogmeACP c 3-Oxo-glutaryl-[acyl-carrier protein] methyl ester + coa c Coenzyme A in the cytosol. h c+malACP c+malcoame c→co2 c+coa c+ogmeACP c, encoded by NP_216382 or NP_216329 or NP_215921 or NP_214926.
- nad c Nicotinamide adenine dinucleotide + pyr c Pyruvate + coa c Coenzyme A => accoa c Acetyl-CoA + nadh c Nicotinamide adenine dinucleotide - reduced + co2 c CO2 CO2 in the cytosol. coa c+nad c+pyr c→accoa c+co2 c+nadh c (EC 1.2.4.1, 1.2.1.51, 1.8.1.4, 2.3.1.12), encoded by NP_217265 or (NP_216805 and NP_214648 and NP_215413) or NP_214563 or NP_216830 or NP_217324 or (NP_216805 and NP_217265 and NP_214648 and NP_214563 and NP_216830 and NP_217324 and NP_215413 and NP_215383 and NP_216337) or NP_215383 or NP_216337.
- accoa c Acetyl-CoA + oaa c Oxaloacetate + h2o c H2O H2O => h c H+ + cit c Citrate + coa c Coenzyme A in the cytosol. accoa c+h2o c+oaa c→cit c+coa c+h c (EC 2.3.3.3, 2.3.3.1, 2.3.3.16), encoded by NP_217821 or NP_215801 or NP_214625.
- cit c Citrate <=> acon C c Cis-Aconitate + h2o c H2O H2O in the cytosol. cit c⇌acon C c+h2o c (EC 4.2.1.3), encoded by NP_216135.
- acon C c Cis-Aconitate + h2o c H2O H2O <=> icit c Isocitrate in the cytosol. acon C c+h2o c⇌icit c (EC 4.2.1.3), encoded by NP_216135.
- 2obut c 2-Oxobutanoate + nad c Nicotinamide adenine dinucleotide + coa c Coenzyme A => nadh c Nicotinamide adenine dinucleotide - reduced + co2 c CO2 CO2 + ppcoa c Propanoyl-CoA in the cytosol. 2obut c+coa c+nad c→co2 c+nadh c+ppcoa c, encoded by NP_216805 and NP_217265 and NP_214648 and NP_214563 and NP_216830 and NP_217324 and NP_215383 and NP_216337.
- h c H+ + nadh c Nicotinamide adenine dinucleotide - reduced + t3c11vaceACP c Trans-3-cis-11-vacceoyl-[acyl-carrier protein] => octeACP c Cis-octadec-11-enoyl-[acyl-carrier protein] (n-C18:1) + nad c Nicotinamide adenine dinucleotide in the cytosol. h c+nadh c+t3c11vaceACP c→nad c+octeACP c (EC 1.3.1.9), encoded by YP_177674.
- id3acald c Indole 3 acetaldehyde C10H9NO + nad c Nicotinamide adenine dinucleotide + h2o c H2O H2O => 2 h c H+ + nadh c Nicotinamide adenine dinucleotide - reduced + ind3ac c Indole 3 acetate C10H8NO2 in the cytosol. h2o c+nad c+id3acald c→2.0h c+nadh c+ind3ac c (EC 1.2.1.3), encoded by NP_217947 or YP_177979 or NP_217554 or NP_218275 or NP_217896 or YP_177667.
- sbzcoa c O-Succinylbenzoyl-CoA + h c H+ => 14dh2napcoa c 1,4-Dihydroxy-2-naphthoyl-CoA + h2o c H2O H2O in the cytosol. h c+sbzcoa c→h2o c+14dh2napcoa c, encoded by YP_177661 or NP_214701 or NP_214607 or YP_177941 or NP_216115 or NP_217983.
- 8 h c H+ + 6 fdxrd c Reduced ferredoxin + no2 c Nitrite => 6 fdxox c Oxidized ferredoxin + 2 h2o c H2O H2O + nh4 c Ammonium in the cytosol. 8.0h c+no2 c+6.0fdxrd c→2.0h2o c+nh4 c+6.0fdxox c, encoded by NP_217247.
- utp c UTP C9H11N2O15P3 + atp c ATP C10H12N5O13P3 + nh4 c Ammonium => pi c Phosphate + adp c ADP C10H12N5O10P2 + 2 h c H+ + ctp c CTP C9H12N3O14P3 in the cytosol. atp c+nh4 c+utp c→adp c+ctp c+2.0h c+pi c (EC 6.3.4.2), encoded by NP_214698.
- cdp c CDP C9H12N3O11P2 + atp c ATP C10H12N5O13P3 <=> adp c ADP C10H12N5O10P2 + ctp c CTP C9H12N3O14P3 in the cytosol. atp c+cdp c⇌adp c+ctp c (EC 2.7.4.6), encoded by NP_215477.
- 4ppan c D-4'-Phosphopantothenate + ctp c CTP C9H12N3O14P3 + cys L c L-Cysteine => pi c Phosphate + h c H+ + cdp c CDP C9H12N3O11P2 + 4ppcys c N-((R)-4-Phosphopantothenoyl)-L-cysteine in the cytosol. 4ppan c+ctp c+cys L c→4ppcys c+cdp c+h c+pi c (EC 6.3.2.5), encoded by NP_217944.
- h c H+ + pyr c Pyruvate + lpam_c_Lipoamide C8H15NOS2 => co2 c CO2 CO2 + adhlam c S-Acetyldihydrolipoamide in the cytosol. h c+pyr c+lpam c→co2 c+adhlam c (EC 1.2.4.1), encoded by NP_216805.
- h c H+ + nadph c Nicotinamide adenine dinucleotide phosphate - reduced + epmeACP c Enoylpimeloyl-[acyl-carrier protein] methyl ester => pmeACP c Pimeloyl-[acyl-carrier protein] methyl ester + nadp c Nicotinamide adenine dinucleotide phosphate in the cytosol. epmeACP c+h c+nadph c→nadp c+pmeACP c (EC 1.3.1.10), encoded by YP_177674.
- pmeACP c Pimeloyl-[acyl-carrier protein] methyl ester + h2o c H2O H2O => pimACP c Pimeloyl-[acyl-carrier protein] + meoh c Methanol in the cytosol. h2o c+pmeACP c→meoh c+pimACP c (EC 3.1.1.85), encoded by NP_217642.
- nad c Nicotinamide adenine dinucleotide + hmgth c Hydroxymethylglutathione <=> Sfglutth c S-Formylglutathione + h c H+ + nadh c Nicotinamide adenine dinucleotide - reduced in the cytosol. hmgth c+nad c⇌Sfglutth c+h c+nadh c (EC 1.1.1.284), encoded by NP_218242 or NP_214773 or NP_214645 or NP_216900.
- h c H+ + 2mecdp c 2-C-methyl-D-erythritol 2,4-cyclodiphosphate + 2 fdxrd c Reduced ferredoxin => 2 fdxox c Oxidized ferredoxin + h2mb4p c 1-hydroxy-2-methyl-2-(E)-butenyl 4-diphosphate + h2o c H2O H2O in the cytosol. 2mecdp c+h c+2.0fdxrd c→h2mb4p c+h2o c+2.0fdxox c, encoded by NP_217317.
- h c H+ + nadph c Nicotinamide adenine dinucleotide phosphate - reduced + t3c5ddeceACP c Trans-3-cis-5-dodecenoyl-[acyl-carrier protein] => nadp c Nicotinamide adenine dinucleotide phosphate + cddec5eACP c Cis-dodec-5-enoyl-[acyl-carrier protein] (n-C12:1) in the cytosol. h c+nadph c+t3c5ddeceACP c→cddec5eACP c+nadp c (EC 1.3.1.10), encoded by YP_177674.
- h c H+ + nadph c Nicotinamide adenine dinucleotide phosphate - reduced + pchlld c Protochlorophyllide => nadp c Nicotinamide adenine dinucleotide phosphate + chlld c Chlorophyllide a in the cytosol. h c+nadph c+pchlld c→nadp c+chlld c (EC 1.3.1.33), encoded by YP_177894 or NP_216653 or NP_215362 or NP_217870.
- h c H+ + nadh c Nicotinamide adenine dinucleotide - reduced + 3ohdcoa c 3-Oxohexadecanoyl-CoA <=> 3hhdcoa c (S)-3-Hydroxyhexadecanoyl-CoA + nad c Nicotinamide adenine dinucleotide in the cytosol. 3ohdcoa c+h c+nadh c⇌3hhdcoa c+nad c (EC 1.1.1.211, 1.1.1.35), encoded by NP_216026 or NP_215161.
- 3hhdcoa c (S)-3-Hydroxyhexadecanoyl-CoA <=> h2o c H2O H2O + hdd2coa c Trans-Hexadec-2-enoyl-CoA in the cytosol. 3hhdcoa c⇌h2o c+hdd2coa c (EC 4.2.1.17, 4.2.1.74), encoded by YP_177661 or NP_214701 or NP_215390 or NP_217983 or NP_218010 or NP_217736 or YP_177800 or NP_215197 or NP_216190 or NP_214607 or YP_177941 or NP_216115 or YP_177758 or NP_215530 or NP_216527.
- 3hmp c 3-Hydroxy-2-methylpropanoate + nad c Nicotinamide adenine dinucleotide => h c H+ + nadh c Nicotinamide adenine dinucleotide - reduced + mmtsa c (S)-Methylmalonate semialdehyde in the cytosol. nad c+3hmp c→h c+nadh c+mmtsa c (EC 1.1.1.35), encoded by NP_217788.
- sbzcoa c O-Succinylbenzoyl-CoA + h c H+ => h2o c H2O H2O + 14dhncoa c 1,4-dihydroxy-2-napthoyl-CoA in the cytosol. h c+sbzcoa c→14dhncoa c+h2o c, encoded by NP_214701 or NP_214607 or YP_177941 or NP_216115.
- 2 h c H+ + air c 5-amino-1-(5-phospho-D-ribosyl)imidazole => pi c Phosphate + 4ahmmp c 4-Amino-5-hydroxymethyl-2-methylpyrimidine + gcald c Glycolaldehyde in the cytosol. air c+2.0h c→4ahmmp c+gcald c+pi c, encoded by NP_214519.
- dhnpt c Dihydroneopterin <=> 2ahhmp c 2 Amino 4 hydroxy 6 hydroxymethyl 7 8 dihydropteridine C7H9N5O2 + gcald c Glycolaldehyde in the cytosol. dhnpt c⇌gcald c+2ahhmp c, encoded by NP_215041.
- 2ahhmp c 2 Amino 4 hydroxy 6 hydroxymethyl 7 8 dihydropteridine C7H9N5O2 + 4abz c 4-Aminobenzoate => dhpt c Dihydropteroate + h2o c H2O H2O in the cytosol. 4abz c+2ahhmp c→dhpt c+h2o c, encoded by NP_216046 or NP_215370.
- gcald c Glycolaldehyde + nad c Nicotinamide adenine dinucleotide + h2o c H2O H2O => 2 h c H+ + nadh c Nicotinamide adenine dinucleotide - reduced + glyclt c Glycolate C2H3O3 in the cytosol. gcald c+h2o c+nad c→glyclt c+2.0h c+nadh c (EC 1.2.1.21), encoded by NP_217947 or YP_177979 or NP_217554 or NP_218275 or NP_217896 or YP_177667.
- accoa c Acetyl-CoA + h c H+ + malACP c Malonyl-[acyl-carrier protein] => actACP c Acetoacetyl-ACP + co2 c CO2 CO2 + coa c Coenzyme A in the cytosol. accoa c+h c+malACP c→actACP c+co2 c+coa c (EC 2.3.1.180), encoded by NP_216382 or NP_216329 or NP_215660 or NP_215921 or NP_217588 or NP_214926.
- accoa c Acetyl-CoA + hom L c L-Homoserine <=> achms c O Acetyl L homoserine C6H11NO4 + coa c Coenzyme A in the cytosol. accoa c+hom L c⇌coa c+achms c (EC 2.3.1.31), encoded by NP_216647.
- achms c O Acetyl L homoserine C6H11NO4 + h2s c Hydrogen sulfide => ac c Acetate + h c H+ + hcys L c L-Homocysteine in the cytosol. h2s c+achms c→ac c+h c+hcys L c (EC 2.5.1.49), encoded by NP_217866 or NP_217910 or NP_218225.
- h c H+ + asp L c L-Aspartate => ala B c Beta-Alanine + co2 c CO2 CO2 in the cytosol. asp L c+h c→ala B c+co2 c (EC 4.1.1.15, 4.1.1.11), encoded by NP_216695 or NP_214620.
- h c H+ + nadph c Nicotinamide adenine dinucleotide phosphate - reduced + thex2eACP c Trans-Hex-2-enoyl-[acyl-carrier protein] => nadp c Nicotinamide adenine dinucleotide phosphate + hexACP c Hexanoyl-ACP (n-C6:0ACP) in the cytosol. h c+nadph c+thex2eACP c→hexACP c+nadp c (EC 2.3.1.86), encoded by YP_177674.
- hmpscoa c (Hydroxymethylphenyl)succinyl-CoA + nad c Nicotinamide adenine dinucleotide <=> sbzcoa c O-Succinylbenzoyl-CoA + h c H+ + nadh c Nicotinamide adenine dinucleotide - reduced in the cytosol. nad c+hmpscoa c⇌h c+nadh c+sbzcoa c, encoded by NP_216962 and NP_216660 and NP_215679 and YP_177665 and NP_216535 and NP_216808 and NP_218440 and NP_217818 and NP_217097 and NP_218265 and YP_177938 and NP_217226 and NP_215599 and NP_215662 and NP_215955 and NP_218041.
- h c H+ + pre8 c Precorrin 8 => hgbyr c Hydrogenobyrinate in the cytosol. h c+pre8 c→hgbyr c (EC 5.4.99.61), encoded by NP_215624.
- hgbyr c Hydrogenobyrinate + 2 atp c ATP C10H12N5O13P3 + 2 h2o c H2O H2O + 2 gln L c L-Glutamine => 2 pi c Phosphate + 2 adp c ADP C10H12N5O10P2 + 2 h c H+ + 2 glu L c L-Glutamate + hgbam c Hydrogenobyrinate a,c diamide in the cytosol. 2.0atp c+2.0gln L c+2.0h2o c+hgbyr c→2.0adp c+2.0glu L c+2.0h c+2.0pi c+hgbam c, encoded by NP_215519.
- h c H+ + nadh c Nicotinamide adenine dinucleotide - reduced + tpalm2eACP c Trans-Hexadec-2-enoyl-[acyl-carrier protein] => nad c Nicotinamide adenine dinucleotide + palmACP c Palmitoyl-ACP (n-C16:0ACP) in the cytosol. h c+nadh c+tpalm2eACP c→nad c+palmACP c (EC 1.3.1.9), encoded by YP_177674.
- histd c L-Histidinol + nad c Nicotinamide adenine dinucleotide => 2 h c H+ + nadh c Nicotinamide adenine dinucleotide - reduced + histdnl c L-Histidinal in the cytosol. histd c+nad c→2.0h c+nadh c+histdnl c, encoded by YP_177835.
- nad c Nicotinamide adenine dinucleotide + 4per c 4-Phospho-D-erythronate <=> h c H+ + nadh c Nicotinamide adenine dinucleotide - reduced + ohpb c 2-Oxo-3-hydroxy-4-phosphobutanoate in the cytosol. 4per c+nad c⇌h c+nadh c+ohpb c (EC 1.1.1.290), encoded by NP_216241 or NP_217890 or YP_177665 or NP_215010.
- adp c ADP C10H12N5O10P2 + h c H+ + pep c Phosphoenolpyruvate => pyr c Pyruvate + atp c ATP C10H12N5O13P3 in the cytosol. adp c+h c+pep c→atp c+pyr c (EC 2.7.1.40), encoded by NP_216237.
- aspsa c L-Aspartate 4-semialdehyde + pyr c Pyruvate => h c H+ + 4hthdp c (2S,4S)-4-Hydroxy-2,3,4,5-tetrahydrodipicolinate + h2o c H2O H2O in the cytosol. aspsa c+pyr c→h c+h2o c+4hthdp c, encoded by NP_214719.
- h c H+ + nadph c Nicotinamide adenine dinucleotide phosphate - reduced + t3c7mrseACP c Trans-3-cis-7-myristoleoyl-[acyl-carrier protein] => nadp c Nicotinamide adenine dinucleotide phosphate + tdeACP c Cis-tetradec-7-enoyl-[acyl-carrier protein] (n-C14:1) in the cytosol. h c+nadph c+t3c7mrseACP c→nadp c+tdeACP c (EC 1.3.1.10), encoded by YP_177674.
- h c H+ + ps140 c Phosphatidylserine (ditetradecanoyl, n-C14:0) => co2 c CO2 CO2 + pe140 c Phosphatidylethanolamine (ditetradecanoyl, n-C14:0) in the cytosol. h c+ps140 c→co2 c+pe140 c, encoded by YP_177922.
- 23dhdp c 2,3-Dihydrodipicolinate + h c H+ + nadph c Nicotinamide adenine dinucleotide phosphate - reduced => thdp c 2,3,4,5-Tetrahydrodipicolinate + nadp c Nicotinamide adenine dinucleotide phosphate in the cytosol. 23dhdp c+h c+nadph c→nadp c+thdp c (EC 1.3.1.26), encoded by YP_177868.
- tdec2eACP c Trans-Dec-2-enoyl-[acyl-carrier protein] + h c H+ + nadph c Nicotinamide adenine dinucleotide phosphate - reduced => nadp c Nicotinamide adenine dinucleotide phosphate + dcaACP c Decanoyl-ACP (n-C10:0ACP) in the cytosol. h c+nadph c+tdec2eACP c→dcaACP c+nadp c (EC 2.3.1.86), encoded by YP_177674.
- h c H+ + nadph c Nicotinamide adenine dinucleotide phosphate - reduced + trdox c Oxidized thioredoxin => nadp c Nicotinamide adenine dinucleotide phosphate + trdrd c Reduced thioredoxin in the cytosol. h c+nadph c+trdox c→nadp c+trdrd c (EC 1.6.4.5, 1.8.1.9), encoded by NP_216283.
- adp c ADP C10H12N5O10P2 + trdrd c Reduced thioredoxin => trdox c Oxidized thioredoxin + dadp c DADP C10H12N5O9P2 + h2o c H2O H2O in the cytosol. adp c+trdrd c→dadp c+h2o c+trdox c (EC 1.17.4.1), encoded by YP_177833.
- dadp c DADP C10H12N5O9P2 + atp c ATP C10H12N5O13P3 <=> adp c ADP C10H12N5O10P2 + datp c DATP C10H12N5O12P3 in the cytosol. atp c+dadp c⇌adp c+datp c (EC 2.7.4.6), encoded by NP_215477.
- damp c DAMP C10H12N5O6P + atp c ATP C10H12N5O13P3 <=> adp c ADP C10H12N5O10P2 + dadp c DADP C10H12N5O9P2 in the cytosol. atp c+damp c⇌adp c+dadp c (EC 2.7.4.3, 2.7.4.11, 2.7.4.13), encoded by NP_216374.
- gdp c GDP C10H12N5O11P2 + trdrd c Reduced thioredoxin => trdox c Oxidized thioredoxin + dgdp c DGDP C10H12N5O10P2 + h2o c H2O H2O in the cytosol. gdp c+trdrd c→dgdp c+h2o c+trdox c (EC 1.17.4.1), encoded by YP_177833.
- dgdp c DGDP C10H12N5O10P2 + atp c ATP C10H12N5O13P3 <=> adp c ADP C10H12N5O10P2 + dgtp c DGTP C10H12N5O13P3 in the cytosol. atp c+dgdp c⇌adp c+dgtp c (EC 2.7.4.6), encoded by NP_215477.
- dgmp c DGMP C10H12N5O7P + atp c ATP C10H12N5O13P3 <=> adp c ADP C10H12N5O10P2 + dgdp c DGDP C10H12N5O10P2 in the cytosol. atp c+dgmp c⇌adp c+dgdp c (EC 2.7.4.8, 2.7.4.12, 2.7.4.13), encoded by YP_009030038.
- paps c 3'-Phosphoadenylyl sulfate + trdrd c Reduced thioredoxin => 2 h c H+ + pap c Adenosine 3',5'-bisphosphate + trdox c Oxidized thioredoxin + so3 c Sulfite in the cytosol. paps c+trdrd c→2.0h c+pap c+so3 c+trdox c (EC 1.8.4.8), encoded by NP_215237.
- h c H+ + nadph c Nicotinamide adenine dinucleotide phosphate - reduced + hpyr c Hydroxypyruvate => glyc R c (R)-Glycerate + nadp c Nicotinamide adenine dinucleotide phosphate in the cytosol. h c+hpyr c+nadph c→glyc R c+nadp c (EC 1.1.1.79, 1.1.1.81), encoded by NP_215010.
- h c H+ + udpglcur c UDP-D-glucuronate => co2 c CO2 CO2 + udpxyl c UDP-D-xylose in the cytosol. h c+udpglcur c→co2 c+udpxyl c (EC 4.1.1.35), encoded by NP_216520 or NP_215054 or NP_217794.
- 2 h c H+ + 2 fdxrd c Reduced ferredoxin + no3 c Nitrate => no2 c Nitrite + h2o c H2O H2O + 2 fdxo 2 2 c Oxidized ferredoxin in the cytosol. 2.0h c+no3 c+2.0fdxrd c→h2o c+no2 c+2.0fdxo 2 2 c (EC 1.7.7.2), encoded by NP_216934.
- co2 c CO2 CO2 + air c 5-amino-1-(5-phospho-D-ribosyl)imidazole <=> h c H+ + 5aizc c 5-amino-1-(5-phospho-D-ribosyl)imidazole-4-carboxylate in the cytosol. air c+co2 c⇌5aizc c+h c (EC 4.1.1.21), encoded by NP_214949.
- h c H+ + nadh c Nicotinamide adenine dinucleotide - reduced + glx c Glyoxylate + nh4 c Ammonium => gly c Glycine + nad c Nicotinamide adenine dinucleotide + h2o c H2O H2O in the cytosol. gly c+h2o c+nad c←glx c+h c+nadh c+nh4 c, encoded by NP_217980.
- nad c Nicotinamide adenine dinucleotide + 3pg c 3-Phospho-D-glycerate => h c H+ + nadh c Nicotinamide adenine dinucleotide - reduced + 3php c 3-Phosphohydroxypyruvate in the cytosol. 3pg c+nad c→3php c+h c+nadh c (EC 1.1.1.95), encoded by NP_215010.
- h c H+ + g1p c D-Glucose 1-phosphate + atp c ATP C10H12N5O13P3 => ppi c Diphosphate + adpglc c ADPglucose C16H23N5O15P2 in the cytosol. atp c+g1p c+h c→adpglc c+ppi c (EC 2.7.7.27), encoded by NP_217316 or NP_214716.
- glyc3p c Glycerol 3-phosphate + adpglc c ADPglucose C16H23N5O15P2 => adp c ADP C10H12N5O10P2 + h c H+ + glcglycp c 2-(beta-D-Glucosyl)-sn-glycerol 3-phosphate in the cytosol. adpglc c+glyc3p c→adp c+h c+glcglycp c (EC 2.4.1.213), encoded by NP_215729.
- nad c Nicotinamide adenine dinucleotide + h2o c H2O H2O + e4p c D-Erythrose 4-phosphate <=> 2 h c H+ + nadh c Nicotinamide adenine dinucleotide - reduced + 4per c 4-Phospho-D-erythronate in the cytosol. e4p c+h2o c+nad c⇌4per c+2.0h c+nadh c (EC 1.2.1.72), encoded by NP_214950.
- co2 c CO2 CO2 + h2o c H2O H2O <=> h c H+ + hco3 c Bicarbonate in the cytosol. co2 c+h2o c⇌h c+hco3 c (EC 4.2.1.1), encoded by NP_216379.
- 2 h c H+ + nadh c Nicotinamide adenine dinucleotide - reduced + 1p3h5c c L 1 Pyrroline 3 hydroxy 5 carboxylate C5H6NO3 => 4hpro LT c Trans 4 Hydroxy L proline C5H9NO3 + nad c Nicotinamide adenine dinucleotide in the cytosol. 2.0h c+nadh c+1p3h5c c→nad c+4hpro LT c (EC 1.5.1.2, 1.5.1.12), encoded by NP_216128.
- n4abutn c N4 Acetylaminobutanal C6H11NO2 + nad c Nicotinamide adenine dinucleotide + h2o c H2O H2O => 2 h c H+ + nadh c Nicotinamide adenine dinucleotide - reduced + 4aabutn c 4 Acetamidobutanoate C6H10NO3 in the cytosol. h2o c+nad c+n4abutn c→2.0h c+nadh c+4aabutn c (EC 1.2.1.3), encoded by NP_217947 or YP_177979 or NP_217554 or NP_218275 or NP_217896 or YP_177667.
- h c H+ + nadph c Nicotinamide adenine dinucleotide phosphate - reduced + 5apru c 5-Amino-6-(5'-phosphoribosylamino)uracil => nadp c Nicotinamide adenine dinucleotide phosphate + 5aprbu c 5-Amino-6-(5'-phosphoribitylamino)uracil in the cytosol. 5apru c+h c+nadph c→5aprbu c+nadp c (EC 1.1.1.193), encoded by YP_177990.
- h c H+ + 25drapp c 2,5-Diamino-6-(ribosylamino)-4-(3H)-pyrimidinone 5'-phosphate + h2o c H2O H2O => 5apru c 5-Amino-6-(5'-phosphoribosylamino)uracil + nh4 c Ammonium in the cytosol. 25drapp c+h c+h2o c→5apru c+nh4 c (EC 3.5.4.26), encoded by YP_177990.
- chor c Chorismate + nh4 c Ammonium => anth c Anthranilate + h c H+ + pyr c Pyruvate + h2o c H2O H2O in the cytosol. chor c+nh4 c→anth c+h c+h2o c+pyr c (EC 4.1.3.27), encoded by NP_215650 and NP_215427.
- nad c Nicotinamide adenine dinucleotide + lald D c D-Lactaldehyde + gthrd c Reduced glutathione <=> h c H+ + nadh c Nicotinamide adenine dinucleotide - reduced + lgt S c (R)-S-Lactoylglutathione in the cytosol. gthrd c+lald D c+nad c⇌h c+lgt S c+nadh c, encoded by NP_218242 or NP_214773 or NP_214645 or NP_216900.
- h c H+ + 25dhpp c 2 5 Diamino 6 hydroxy 4 5 phosphoribosylamino pyrimidine C9H14N5O8P + h2o c H2O H2O => 5apru c 5-Amino-6-(5'-phosphoribosylamino)uracil + nh4 c Ammonium in the cytosol. h c+h2o c+25dhpp c→5apru c+nh4 c, encoded by YP_177990.
- h c H+ + nadh c Nicotinamide adenine dinucleotide - reduced + tmrs2eACP c Trans-Tetradec-2-enoyl-[acyl-carrier protein] => nad c Nicotinamide adenine dinucleotide + myrsACP c Myristoyl-ACP (n-C14:0ACP) in the cytosol. h c+nadh c+tmrs2eACP c→myrsACP c+nad c, encoded by YP_177674.
- r3mmal c D-erythro-3-Methylmalate + nad c Nicotinamide adenine dinucleotide => nadh c Nicotinamide adenine dinucleotide - reduced + co2 c CO2 CO2 + 2obut c 2-Oxobutanoate in the cytosol. nad c+r3mmal c→2obut c+co2 c+nadh c, encoded by NP_217139.
- 2obut c 2-Oxobutanoate + 2hetdp_c_2-(alpha-Hydroxyethyl)thiamine diphosphate => h c H+ + thmpp c Thiamine diphosphate + 2ahbut c (S)-2-Aceto-2-hydroxybutanoate in the cytosol. 2obut c+2hetdp c→2ahbut c+h c+thmpp c, encoded by NP_215011 and NP_217017 and YP_177814 and NP_217740 and YP_177994.
- h c H+ + 26dap M c Meso-2,6-Diaminoheptanedioate => co2 c CO2 CO2 + lys L c L-Lysine in the cytosol. 26dap M c+h c→co2 c+lys L c (EC 4.1.1.20), encoded by NP_218221.
- trnalys c TRNA(Lys) + lys L c L-Lysine + atp c ATP C10H12N5O13P3 => amp c AMP C10H12N5O7P + ppi c Diphosphate + lystrna c L-Lysine-tRNA (Lys) in the cytosol. atp c+lys L c+trnalys c→amp c+lystrna c+ppi c (EC 6.1.1.6), encoded by NP_214526.
- h c H+ + pphn c Prephenate => phpyr c Phenylpyruvate + co2 c CO2 CO2 + h2o c H2O H2O in the cytosol. h c+pphn c→co2 c+h2o c+phpyr c (EC 4.2.1.91, 4.2.1.51), encoded by NP_216259.
- 2 h c H+ + nadh c Nicotinamide adenine dinucleotide - reduced + pyr c Pyruvate + nh3 c Ammonia => nad c Nicotinamide adenine dinucleotide + ala L c L-Alanine + h2o c H2O H2O in the cytosol. 2.0h c+nadh c+pyr c+nh3 c→ala L c+h2o c+nad c, encoded by NP_215126 or NP_217980.
- trnaala c TRNA(Ala) + ala L c L-Alanine + atp c ATP C10H12N5O13P3 => amp c AMP C10H12N5O7P + alatrna c L-Alanyl-tRNA(Ala) + ppi c Diphosphate in the cytosol. ala L c+atp c+trnaala c→alatrna c+amp c+ppi c (EC 6.1.1.7), encoded by NP_214528.
- ala L c L-Alanine <=> ala D c D-Alanine in the cytosol. ala L c⇌ala D c (EC 5.1.1.1), encoded by NP_215560.
- uamr c UDP-N-acetylmuramate + ala L c L-Alanine + atp c ATP C10H12N5O13P3 => pi c Phosphate + adp c ADP C10H12N5O10P2 + h c H+ + uama c UDP-N-acetylmuramoyl-L-alanine in the cytosol. ala L c+atp c+uamr c→adp c+h c+pi c+uama c (EC 6.3.2.8), encoded by NP_217155.
- 2 h c H+ + nadh c Nicotinamide adenine dinucleotide - reduced + 1pyr5c c 1-Pyrroline-5-carboxylate => pro L c L-Proline + nad c Nicotinamide adenine dinucleotide in the cytosol. 1pyr5c c+2.0h c+nadh c→nad c+pro L c (EC 1.5.1.2, 1.5.99.8), encoded by NP_216128.
- nad c Nicotinamide adenine dinucleotide + dhlplarg c Dihydrolipoyl carrier protein LarG => h c H+ + nadh c Nicotinamide adenine dinucleotide - reduced + lplarg c Lipoyl carrier protein LarG in the cytosol. nad c+dhlplarg c→h c+nadh c+lplarg c, encoded by NP_214563 and NP_216830 and YP_007411507 and NP_217324 and NP_215383 and NP_216337.
- h c H+ + nadh c Nicotinamide adenine dinucleotide - reduced + q8 c Ubiquinone-8 => nad c Nicotinamide adenine dinucleotide + q8h2 c Ubiquinol-8 in the cytosol. h c+nadh c+q8 c→nad c+q8h2 c, encoded by NP_215950 or NP_217190.
- nad c Nicotinamide adenine dinucleotide + 4abutn c 4-Aminobutanal + h2o c H2O H2O => 4abut c 4-Aminobutanoate + 2 h c H+ + nadh c Nicotinamide adenine dinucleotide - reduced in the cytosol. 4abutn c+h2o c+nad c→4abut c+2.0h c+nadh c (EC 1.2.1.3, 1.2.1.19), encoded by NP_217947 or YP_177979 or NP_217554 or NP_218275 or NP_217896 or YP_177667.
- h c H+ + nadph c Nicotinamide adenine dinucleotide phosphate - reduced + toct2eACP c Trans-Oct-2-enoyl-[acyl-carrier protein] => ocACP c Octanoyl-ACP (n-C8:0ACP) + nadp c Nicotinamide adenine dinucleotide phosphate in the cytosol. h c+nadph c+toct2eACP c→nadp c+ocACP c (EC 2.3.1.86), encoded by YP_177674.
- h c H+ + nadh c Nicotinamide adenine dinucleotide - reduced + 3otdcoa c 3-Oxotetradecanoyl-CoA <=> nad c Nicotinamide adenine dinucleotide + 3htdcoa c (S)-3-Hydroxytetradecanoyl-CoA in the cytosol. 3otdcoa c+h c+nadh c⇌3htdcoa c+nad c (EC 1.1.1.211, 1.1.1.35), encoded by NP_216026 or NP_215161.
- 3htdcoa c (S)-3-Hydroxytetradecanoyl-CoA <=> td2coa c Trans-Tetradec-2-enoyl-CoA + h2o c H2O H2O in the cytosol. 3htdcoa c⇌h2o c+td2coa c (EC 4.2.1.17, 4.2.1.74), encoded by YP_177661 or NP_214701 or NP_215390 or NP_217983 or NP_218010 or NP_217736 or YP_177800 or NP_215197 or NP_216190 or NP_214607 or YP_177941 or NP_216115 or YP_177758 or NP_215530 or NP_216527.
- nad c Nicotinamide adenine dinucleotide + air c 5-amino-1-(5-phospho-D-ribosyl)imidazole + h2o c H2O H2O => 2 for c Formate + 3 h c H+ + nadh c Nicotinamide adenine dinucleotide - reduced + 4ampm c 4-Amino-2-methyl-5-phosphomethylpyrimidine in the cytosol. air c+h2o c+nad c→4ampm c+2.0for c+3.0h c+nadh c, encoded by NP_214519.
- pi c Phosphate + glycogen c Glycogen C6H10O5 => g1p c D-Glucose 1-phosphate in the cytosol. glycogen c+pi c→g1p c, encoded by NP_216362.
- g1p c D-Glucose 1-phosphate <=> g6p c D-Glucose 6-phosphate in the cytosol. g1p c⇌g6p c (EC 5.4.2.8, 5.4.2.5, 5.4.2.2), encoded by NP_215404 or NP_217654 or NP_217856 or NP_217356.
- g6p c D-Glucose 6-phosphate => mi1p D c 1D-myo-Inositol 1-phosphate in the cytosol. g6p c→mi1p D c (EC 5.5.1.4), encoded by NP_215011 or NP_217017 or YP_177814 or YP_177994.
- h2o c H2O H2O + mi1p D c 1D-myo-Inositol 1-phosphate => pi c Phosphate + inost c Myo-Inositol in the cytosol. h2o c+mi1p D c→inost c+pi c (EC 3.1.3.25), encoded by NP_215845.
- g6p c D-Glucose 6-phosphate <=> f6p c D-Fructose 6-phosphate in the cytosol. g6p c⇌f6p c (EC 5.3.1.9), encoded by NP_216619.
- atp c ATP C10H12N5O13P3 + f6p c D-Fructose 6-phosphate => adp c ADP C10H12N5O10P2 + h c H+ + fdp c D-Fructose 1,6-bisphosphate in the cytosol. atp c+f6p c→adp c+fdp c+h c (EC 2.7.1.11), encoded by NP_215315.
- fdp c D-Fructose 1,6-bisphosphate + h2o c H2O H2O => pi c Phosphate + f6p c D-Fructose 6-phosphate in the cytosol. fdp c+h2o c→f6p c+pi c (EC 3.1.3.11), encoded by NP_214597.
- uama c UDP-N-acetylmuramoyl-L-alanine + glu D c D-Glutamate + atp c ATP C10H12N5O13P3 => pi c Phosphate + adp c ADP C10H12N5O10P2 + h c H+ + uamag c UDP-N-acetylmuramoyl-L-alanyl-D-glutamate in the cytosol. atp c+glu D c+uama c→adp c+h c+pi c+uamag c (EC 6.3.2.9), encoded by YP_177680.
- 26dap M c Meso-2,6-Diaminoheptanedioate + atp c ATP C10H12N5O13P3 + uamag c UDP-N-acetylmuramoyl-L-alanyl-D-glutamate => pi c Phosphate + adp c ADP C10H12N5O10P2 + h c H+ + ugmd c UDP-N-acetylmuramoyl-L-alanyl-D-gamma-glutamyl-meso-2,6-diaminopimelate in the cytosol. 26dap M c+atp c+uamag c→adp c+h c+pi c+ugmd c (EC 6.3.2.13), encoded by NP_217836.
- lgt S c (R)-S-Lactoylglutathione + h2o c H2O H2O => h c H+ + lac D c D-Lactate + gthrd c Reduced glutathione in the cytosol. h2o c+lgt S c→gthrd c+h c+lac D c (EC 3.1.2.6), encoded by YP_177877.
- aspsa c L-Aspartate 4-semialdehyde + pyr c Pyruvate => 23dhdp c 2,3-Dihydrodipicolinate + h c H+ + 2 h2o c H2O H2O in the cytosol. aspsa c+pyr c→23dhdp c+h c+2.0h2o c, encoded by NP_214719.
- pyr c Pyruvate + atp c ATP C10H12N5O13P3 + hco3 c Bicarbonate => pi c Phosphate + adp c ADP C10H12N5O10P2 + h c H+ + oaa c Oxaloacetate in the cytosol. atp c+hco3 c+pyr c→adp c+h c+oaa c+pi c (EC 6.4.1.1), encoded by NP_215332.
- oaa c Oxaloacetate + atp c ATP C10H12N5O13P3 => adp c ADP C10H12N5O10P2 + co2 c CO2 CO2 + pep c Phosphoenolpyruvate in the cytosol. atp c+oaa c→adp c+co2 c+pep c (EC 4.1.1.49), encoded by NP_216965.
- uacgam c UDP-N-acetyl-D-glucosamine + pep c Phosphoenolpyruvate => pi c Phosphate + uaccg c UDP-N-acetyl-3-O-(1-carboxyvinyl)-D-glucosamine in the cytosol. pep c+uacgam c→pi c+uaccg c (EC 2.5.1.7), encoded by NP_214611.
- oaa c Oxaloacetate + gtp c GTP C10H12N5O14P3 => gdp c GDP C10H12N5O11P2 + co2 c CO2 CO2 + pep c Phosphoenolpyruvate in the cytosol. gtp c+oaa c→co2 c+gdp c+pep c (EC 4.1.1.32), encoded by NP_216965.
- oaa c Oxaloacetate + ppcoa c Propanoyl-CoA + h2o c H2O H2O => h c H+ + 2mcit c 2-Methylcitrate + coa c Coenzyme A in the cytosol. h2o c+oaa c+ppcoa c→2mcit c+coa c+h c (EC 2.3.3.5), encoded by NP_214625.
- accoa c Acetyl-CoA + tdcoa c Tetradecanoyl-CoA (n-C14:0CoA) <=> 3ohdcoa c 3-Oxohexadecanoyl-CoA + coa c Coenzyme A in the cytosol. accoa c+tdcoa c⇌3ohdcoa c+coa c (EC 2.3.1.9, 2.3.1.155, 2.3.1.16), encoded by NP_215200 or NP_216736 or NP_218141 or YP_177985 or NP_214930 or NP_215087.
- accoa c Acetyl-CoA + ser L c L-Serine <=> acser c O-Acetyl-L-serine + coa c Coenzyme A in the cytosol. accoa c+ser L c⇌acser c+coa c (EC 2.3.1.30), encoded by NP_216680.
- acser c O-Acetyl-L-serine + h2s c Hydrogen sulfide => ac c Acetate + h c H+ + cys L c L-Cysteine in the cytosol. acser c+h2s c→ac c+cys L c+h c (EC 2.5.1.65, 2.5.1.47), encoded by NP_218272 or NP_215632 or YP_177799 or NP_215697.
- iscs c IscS sulfur acceptor protein + cys L c L-Cysteine => iscssh c IscS with bound sulfur + ala L c L-Alanine in the cytosol. cys L c+iscs c→ala L c+iscssh c, encoded by NP_217024 or NP_217988.
- trnacys c TRNA(Cys) + atp c ATP C10H12N5O13P3 + cys L c L-Cysteine => amp c AMP C10H12N5O7P + cystrna c L-Cysteinyl-tRNA(Cys) + ppi c Diphosphate in the cytosol. atp c+cys L c+trnacys c→amp c+cystrna c+ppi c (EC 6.1.1.15, 6.1.1.16), encoded by NP_214991.
- 4ppan c D-4'-Phosphopantothenate + atp c ATP C10H12N5O13P3 + cys L c L-Cysteine => amp c AMP C10H12N5O7P + h c H+ + ppi c Diphosphate + 4ppcys c N-((R)-4-Phosphopantothenoyl)-L-cysteine in the cytosol. 4ppan c+atp c+cys L c→4ppcys c+amp c+h c+ppi c (EC 6.3.2.5), encoded by NP_217944.
- enz_c_Cysteine enzyme + cys L c L-Cysteine => enz_S_c_Sulfocysteine enzyme + ala L c L-Alanine in the cytosol. cys L c+enz c→ala L c+enz S c, encoded by NP_215810 or NP_217024 or NP_217988.
- accoa c Acetyl-CoA + ddcacoa c Dodecanoyl-CoA (n-C12:0CoA) <=> 3otdcoa c 3-Oxotetradecanoyl-CoA + coa c Coenzyme A in the cytosol. accoa c+ddcacoa c⇌3otdcoa c+coa c (EC 2.3.1.9, 2.3.1.16), encoded by NP_215200 or NP_216736 or NP_218141 or YP_177985 or NP_214930 or NP_215087.
- air c 5-amino-1-(5-phospho-D-ribosyl)imidazole + atp c ATP C10H12N5O13P3 + hco3 c Bicarbonate => pi c Phosphate + adp c ADP C10H12N5O10P2 + h c H+ + 5caiz c 5-phosphoribosyl-5-carboxyaminoimidazole in the cytosol. air c+atp c+hco3 c→5caiz c+adp c+h c+pi c (EC 6.3.4.18), encoded by NP_218204.
- 2 atp c ATP C10H12N5O13P3 + h2o c H2O H2O + hco3 c Bicarbonate + gln L c L-Glutamine => pi c Phosphate + 2 adp c ADP C10H12N5O10P2 + 2 h c H+ + glu L c L-Glutamate + cbp c Carbamoyl phosphate in the cytosol. 2.0atp c+gln L c+h2o c+hco3 c→2.0adp c+cbp c+glu L c+2.0h c+pi c (EC 6.3.5.5), encoded by NP_215970 and NP_217399.
- asp L c L-Aspartate + cbp c Carbamoyl phosphate => pi c Phosphate + h c H+ + cbasp c N-Carbamoyl-L-aspartate in the cytosol. asp L c+cbp c→cbasp c+h c+pi c (EC 2.1.3.2), encoded by NP_216477 or (NP_218175 and NP_216477).
- 14glucan c 1,4-alpha-D-glucan + adpglc c ADPglucose C16H23N5O15P2 => adp c ADP C10H12N5O10P2 + h c H+ + glycogen c Glycogen C6H10O5 in the cytosol. 14glucan c+adpglc c→adp c+glycogen c+h c, encoded by NP_216770 or NP_216954.
- glycogen c Glycogen C6H10O5 => bglycogen c Branching glycogen in the cytosol. glycogen c→bglycogen c (EC 2.4.1.18), encoded by NP_216954.
- udp c UDP C9H11N2O12P2 + trdrd c Reduced thioredoxin => dudp c DUDP C9H11N2O11P2 + trdox c Oxidized thioredoxin + h2o c H2O H2O in the cytosol. trdrd c+udp c→dudp c+h2o c+trdox c (EC 1.17.4.1), encoded by YP_177833.
- trdrd c Reduced thioredoxin + metsox S L c L-Methionine Sulfoxide => met L c L-Methionine + trdox c Oxidized thioredoxin + h2o c H2O H2O in the cytosol. metsox S L c+trdrd c→h2o c+met L c+trdox c (EC 1.8.4.13, 1.8.4.14), encoded by NP_216921.
- met L c L-Methionine + atp c ATP C10H12N5O13P3 + trnamet c TRNA(Met) => amp c AMP C10H12N5O7P + ppi c Diphosphate + mettrna c L-Methionyl-tRNA (Met) in the cytosol. atp c+met L c+trnamet c→amp c+mettrna c+ppi c (EC 6.1.1.10), encoded by NP_218359.
- mettrna c L-Methionyl-tRNA (Met) + 10fthf c 10-Formyltetrahydrofolate => h c H+ + thf c 5,6,7,8-Tetrahydrofolate + fmettrna c N-Formylmethionyl-tRNA in the cytosol. 10fthf c+mettrna c→fmettrna c+h c+thf c (EC 2.1.2.9), encoded by NP_216094.
- hgbam c Hydrogenobyrinate a,c diamide + cobalt2 c Co2+ + atp c ATP C10H12N5O13P3 + h2o c H2O H2O => pi c Phosphate + adp c ADP C10H12N5O10P2 + 2 h c H+ + co2dam c Cob(II)yrinate a,c diamide in the cytosol. atp c+cobalt2 c+h2o c+hgbam c→adp c+2.0h c+pi c+co2dam c (EC 6.6.1.2), encoded by NP_214982.
- hcys L c L-Homocysteine + 5mthf c 5-Methyltetrahydrofolate => h c H+ + met L c L-Methionine + thf c 5,6,7,8-Tetrahydrofolate in the cytosol. 5mthf c+hcys L c→h c+met L c+thf c (EC 2.1.1.13), encoded by NP_215165.
- ahcys c S-Adenosyl-L-homocysteine + h2o c H2O H2O <=> hcys L c L-Homocysteine + adn c Adenosine in the cytosol. ahcys c+h2o c⇌adn c+hcys L c (EC 3.3.1.1), encoded by NP_215999.
- udcpp c Undecaprenyl phosphate + ugmda c UDP-N-acetylmuramoyl-L-alanyl-D-glutamyl-meso-2,6-diaminopimeloyl-D-alanyl-D-alanine => uagmda c Undecaprenyl-diphospho-N-acetylmuramoyl-L-alanyl-D-glutamyl-meso-2,6-diaminopimeloyl-D-alanyl-D-alanine + ump c UMP C9H11N2O9P in the cytosol. udcpp c+ugmda c→uagmda c+ump c (EC 2.7.8.13), encoded by NP_217471.
- atp c ATP C10H12N5O13P3 + ump c UMP C9H11N2O9P <=> adp c ADP C10H12N5O10P2 + udp c UDP C9H11N2O12P2 in the cytosol. atp c+ump c⇌adp c+udp c (EC 2.7.4.22, 2.7.4.14, 2.7.4.4), encoded by NP_218386.
- udp c UDP C9H11N2O12P2 + atp c ATP C10H12N5O13P3 <=> utp c UTP C9H11N2O15P3 + adp c ADP C10H12N5O10P2 in the cytosol. atp c+udp c⇌adp c+utp c (EC 2.7.4.6), encoded by NP_215477.
- utp c UTP C9H11N2O15P3 + atp c ATP C10H12N5O13P3 + h2o c H2O H2O + gln L c L-Glutamine => pi c Phosphate + adp c ADP C10H12N5O10P2 + 2 h c H+ + glu L c L-Glutamate + ctp c CTP C9H12N3O14P3 in the cytosol. atp c+gln L c+h2o c+utp c→adp c+ctp c+glu L c+2.0h c+pi c (EC 6.3.4.2), encoded by NP_214698.
- alaala c D-Alanyl-D-alanine + fdxrd c Reduced ferredoxin + atp c ATP C10H12N5O13P3 + uGgl c UDP-N-acetylmuramoyl-L-alanyl-gamma-D-glutamyl-L-lysine => pi c Phosphate + adp c ADP C10H12N5O10P2 + uGgla c UDP-N-acetylmuramoyl-L-alanyl-gamma-D-glutamyl-L-lysyl-D-alanyl-D-alanine + fdxo 2 2 c Oxidized ferredoxin in the cytosol. alaala c+atp c+fdxrd c+uGgl c→adp c+pi c+uGgla c+fdxo 2 2 c, encoded by NP_216674.